L_plantarum (behzadk/ParaGEM): Transport, Outer Membrane Porin
Organism: an organism or community that the file does not name
38 reactions and 1 gene.
The model file names no subsystems; reactions are grouped by the subsystem or pathway that their identifiers have in BiGG, VMH, KEGG or MetaCyc, so a group may be only a fragment of its pathway.

1. 23cAMP transport via diffusion (extracellular to periplasm) (23CAMPtex)
   2',3'-Cyclic AMP [extracellular space] ⇌ 2',3'-Cyclic AMP [periplasm]

2. 23cCMP transport via diffusion (extracellular to periplasm) (23CCMPtex)
   2',3'-Cyclic CMP [extracellular space] ⇌ 2',3'-Cyclic CMP [periplasm]

3. 23cGMP transport via diffusion (extracellular to periplasm) (23CGMPtex)
   2',3'-Cyclic GMP [extracellular space] ⇌ 2',3'-Cyclic GMP [periplasm]

4. 23cUMP transport via diffusion (extracellular to periplasm) (23CUMPtex)
   2',3'-Cyclic UMP [extracellular space] ⇌ 2',3'-Cyclic UMP [periplasm]

5. LalaDgluMdap (tripeptide) transport via diffusion (extracellular to periplasm) (3PEPTtex)
   L-alanine-D-glutamate-meso-2,6-diaminoheptanedioate [extracellular space] ⇌ L-alanine-D-glutamate-meso-2,6-diaminoheptanedioate [periplasm]

6. LalaDgluMdapDala (pentapeptide) transport via diffusion (extracellular to periplasm) (4PEPTtex)
   L-alanine-D-glutamate-meso-2,6-diaminoheptanedioate-D-alanine [extracellular space] ⇌ L-alanine-D-glutamate-meso-2,6-diaminoheptanedioate-D-alanine [periplasm]

7. N-acetylmuramate transport via diffusion (extracellular to periplasm) (ACMUMtex)
   N-Acetylmuramate [extracellular space] → N-Acetylmuramate [periplasm]

8. L-alanine transport via diffusion (extracellular to periplasm) (ALAtex)
   L-Alanine [extracellular space] ⇌ L-Alanine [periplasm]

9. GlcNAc-anhMurNAc transport via diffusion (extracellular to periplasm) (ANHGMtex)
   N-Acetyl-D-glucosamine(anhydrous)N-Acetylmuramic acid [extracellular space] ⇌ N-Acetyl-D-glucosamine(anhydrous)N-Acetylmuramic acid [periplasm]

10. L-arabinose transport via diffusion (extracellular to periplasm) (ARBtex)
   L-Arabinose [extracellular space] ⇌ L-Arabinose [periplasm]

11. Beta-alanine transport via diffusion (extracellular to periplasm) (BALAtex)
   Beta-Alanine [extracellular space] ⇌ Beta-Alanine [periplasm]

12. Calcium (Ca+2) transport via diffusion (extracellular to periplasm) (CA2tex), EC 3.6.3.8
   Calcium [extracellular space] ⇌ Calcium [periplasm]

13. Cadmium (Cd+2) transport via diffusion (extracellular to periplasm) (CD2tex)
   Cadmium [extracellular space] ⇌ Cadmium [periplasm]

14. Cellobiose transport transport via diffusion extracellular to periplasm (CLBtex)
   Cellobiose [extracellular space] ⇌ Cellobiose [periplasm]
   Genes: CCC79752_1

15. Cellobiose transport via permease (CLBtpp)
   Cellobiose [periplasm] → Cellobiose [cytosol]

16. Chloride (Cl-1) transport via diffusion (extracellular to periplasm) (CLtex)
   Chloride [extracellular space] ⇌ Chloride [periplasm]

17. L-carnitine transport via diffusion (extracellular to periplasm) (CRNtex)
   L-Carnitine [extracellular space] ⇌ L-Carnitine [periplasm]

18. Copper (Cu+1) transport via diffusion (extracellular to periplasm) (CUtex)
   Cu+ [extracellular space] ⇌ Cu+ [periplasm]

19. L-cysteine transport via diffusion (extracellular to periplasm) (CYStex)
   L-Cysteine [extracellular space] ⇌ L-Cysteine [periplasm]

20. Cytidine transport via diffusion (extracellular to periplasm) (CYTDtex)
   Cytidine [extracellular space] ⇌ Cytidine [periplasm]

21. D-arabinose transport via diffusion (extracellular to periplasm) (DARBtex)
   D Arabinose [extracellular space] ⇌ D Arabinose [periplasm]
   Genes: CCC79752_1

22. D-serine transport via diffusion (extracellular to periplasm) (DSERtex)
   D-Serine [extracellular space] ⇌ D-Serine [periplasm]

23. Iron (II) transport via diffusion (extracellular to periplasm) (FE2tex)
   Fe2+ [extracellular space] ⇌ Fe2+ [periplasm]

24. Glycero-3-phosphoethanolamine transport via diffusion (extracellular to periplasm) (G3PEtex)
   Sn-Glycero-3-phosphoethanolamine [extracellular space] ⇌ Sn-Glycero-3-phosphoethanolamine [periplasm]

25. Gamma-butyrobetaine transport via diffusion (extracellular to periplasm) (GBBTNtex)
   Gamma-butyrobetaine [extracellular space] ⇌ Gamma-butyrobetaine [periplasm]

26. Glycine transport via diffusion (extracellular to periplasm) (GLYtex)
   Glycine [extracellular space] ⇌ Glycine [periplasm]

27. Guanosine transport via diffusion (extracellular to periplasm) (GSNtex)
   Guanosine [extracellular space] ⇌ Guanosine [periplasm]

28. H2O transport via diffusion (extracellular to periplasm) (H2Otex)
   H2O [extracellular space] ⇌ H2O [periplasm]
   Genes: none (spontaneous)

29. 3-hydroxycinnamic acid transport via diffusion (extracellular to periplasm) (HCINNMtex)
   3-hydroxycinnamic acid [extracellular space] ⇌ 3-hydroxycinnamic acid [periplasm]

30. Inositol transport via diffusion (extracellular to periplasm) (INSTtex)
   Myo-Inositol [extracellular space] ⇌ Myo-Inositol [periplasm]

31. Magnesium (Mg+2) transport via diffusion (extracellular to periplasm) (MG2tex)
   Magnesium [extracellular space] ⇌ Magnesium [periplasm]

32. S-methyl-L-methionine transport via diffusion (extracellular to periplasm) (MMETtex)
   S-Methyl-L-methionine [extracellular space] ⇌ S-Methyl-L-methionine [periplasm]

33. Ammonia transport via diffusion (extracellular to periplasm) (NH4tex)
   Ammonium [extracellular space] ⇌ Ammonium [periplasm]
   Genes: none (spontaneous)

34. Putrescine transport via diffusion (extracellular to periplasm) (PTRCtex)
   Putrescine [extracellular space] ⇌ Putrescine [periplasm]

35. Pyruvate transport via diffusion (extracellular to periplasm) (PYRtex)
   Pyruvate [extracellular space] ⇌ Pyruvate [periplasm]

36. Spermidine transport via diffusion (extracellular to periplasm) (SPMDtex)
   Spermidine [extracellular space] ⇌ Spermidine [periplasm]

37. Zinc (Zn+2) transport via diffusion (extracellular to periplasm) (Zn2tex)
   Zinc [extracellular space] ⇌ Zinc [periplasm]

38. Copper (Cu+2) transport via diffusion (extracellular to periplasm) (CU2tex)
   Cu2+ [extracellular space] ⇌ Cu2+ [periplasm]